One subsystem of protein (wtscott31/megasphaera-mjr8396c-gem), a genome-scale metabolic model of an organism or community that the file does not name: 3 reactions and 1 gene.

- UDP-glucose ⇌ UDP-galactose in the cytosol. UDPglucose 4-epimerase (EC 5.1.3.2), encoded by WP_033499272.1.
- UDP-N-acetylglucosamine ⇌ UDP-N-acetyl-D-galactosamine in the cytosol. UDP-N-acetyl-D-glucosamine 4-epimerase (EC 5.1.3.2), no gene assigned.
- dTDPglucose ⇌ dTDP-galactose in the cytosol. dTDPglucose 4-epimerase (EC 5.1.3.2), encoded by WP_033499272.1.

Subsystem: UDP-alpha-D-galactose biosynthesis